One subsystem of AGORA2 Bacillus cereus F65185, a genome-scale metabolic model of Bacillus cereus F65185, version 2.01: 80 reactions and 66 genes.

reaction | equation | compartment | EC | gene rule | PMID
dTDP-4-amino-4,6-dideoxy-D-glucose ammonia-lyase(dTDP-3-oxo-4,6-dideoxy-D-glucose-forming) | dTDP-4-amino-4,6-dideoxy-D-galactose ⇌ dTDP-3-oxo-4,6-dideoxy-D-glucose + Ammonium | cytosol | - | WP_000960310.1 or BCERE0025_RS04280 | -
R07384 | CMP + 2 H+ + Plasmenylethanolamine ⇌ 1-Alkenyl-2-acylglycerol + CDP-ethanolamine(1-) | cytosol | - | WP_000893060.1 or BCERE0025_RS18350 | -
Plasmenylethanolamine ethanolamine phosphohydrolase | H2O + Plasmenylethanolamine ⇌ 1-Alkenyl-2-acylglycerol + O-phosphonatoethanaminium(1-) | cytosol | - | WP_000730997.1 | -
CDP-glycerol polyglycerophosphate glycerophosphotransferase | N-Acetyl-beta-D-mannosaminyl-1,4-N-acetyl-D- glucosaminyldiphosphoundecaprenol + 45 CDPglycerol ⇌ 45 CMP + 45 H+ + Prenol-45n teichoic acid | cytosol | - | - | -
D-alanine-polyphosphoribitol ligase | 45 D-alanine + 45 ATP + Prenol-45n teichoic acid → 45 AMP + 45 H2O + 45 Diphosphate + Prenol-45n teichoic acid-alanine substituted | cytosol | - | BCERE0025_RS06540 and (BCERE0025_RS06525 or BCERE0025_RS12935) and (BCERE0025_RS06530 or BCERE0025_RS26290 or WP_000807319.1 or WP_000807310.1) and (BCERE0025_RS26285 or BCERE0025_RS06535) | -
Teichoic acid D-alanine substituted export | Peptidoglycan polymer (n-1 subunits) + Prenol-45n teichoic acid-alanine substituted ⇌ glycerol teichoic acid (n=45), linked, D-ala substituted + Undecaprenyl phosphate | cytosol | - | - | -
UDP-N-acetylglucosamine:undecaprenylphosphate N-acetylglucosamine -1-phosphate transferase | UDP-N-acetyl-alpha-D-glucosamine(2-) + Undecaprenyl phosphate → UMP + Undecaprenyl diphospho N-acetyl-glucosamine | cytosol | 2.7.8.33 | BCERE0025_RS23800 | -
Minor teichoic acid synthesis (n=30) | H2O + 30 UDP-N-acetyl-D-galactosamine(2-) + 30 UDPglucose ⇌ minor teichoic acid (acetylgalactosamine glucose phosphate, n=30) + 30 UDP + 30 UMP | cytosol | - | - | -
teichuronic acid n=45 unlinked GalNAc-GlcA repeated | 45 UDP-N-acetyl-D-galactosamine(2-) + 45 UDP-D-glucuronate ⇌ 45 H+ + teichuronic acid (GlcA + GalNac, 45 repeating unit) + 45 UDP + 45 UMP | cytosol | - | BCERE0025_RS07630 and unknown genes and BCERE0025_RS07625 and unknown gene | -
phospho-N-acetylmuramoyl-pentapeptide-transferase (gamma-glutamate) | UDP-N-acetylmuramoyl-L-alanyl-gamma-D-glutamyl-L-lysyl-D-alanyl-D-alanine + Undecaprenyl phosphate → Undecaprenyl-diphospho-N-acetylmuramoyl-L-alanyl-gamma-D-glutamyl-L-lysyl-D-alanyl-D-alanine + UMP | cytosol | 2.7.8.13 | BCERE0025_RS18350 or WP_000893060.1 | -
UDP-N-acetylglucosamine-N-acetylmuramyl-(pentapeptide)pyrophosphoryl-undecaprenol N-acetylglucosamine transferase | Undecaprenyl-diphospho-N-acetylmuramoyl-L-alanyl-gamma-D-glutamyl-L-lysyl-D-alanyl-D-alanine + UDP-N-acetyl-alpha-D-glucosamine(2-) → H+ + Undecaprenyl-diphospho-N-acetylmuramoyl-(N-acetylglucosamine)-L-alanyl-gamma-D-glutamyl-L-lysyl-D-alanyl-D-alanine + UDP | cytosol | 2.4.1.227 | BCERE0025_RS17545 or BCERE0025_RS20150 or WP_000047556.1 or WP_000724781.1 or BCERE0025_RS18365 or WP_021728036.1 | -
glutamine synthetase (uaaGgla) | ATP + Ammonium + Undecaprenyl-diphospho-N-acetylmuramoyl-(N-acetylglucosamine)-L-alanyl-gamma-D-glutamyl-L-lysyl-D-alanyl-D-alanine → ADP + H+ + phosphate + Undecaprenyl-diphospho-N-acetylmuramoyl-(N-acetylglucosamine)-L-alanyl-D-isoglutaminyl-L-lysyl-D-alanyl-D-alanine | cytosol | 6.3.1.2 | BCERE0025_RS17275 | -
phospho-N-acetylmuramoyl-pentapeptide-transferase (meso-2,6-diaminopimelate) | Undecaprenyl phosphate + UDP-N-acetylmuramoyl-L-alanyl-D-glutamyl-meso-2,6-diaminopimeloyl-D-alanyl-D-alanine → Undecaprenyl-diphospho-N-acetylmuramoyl-L-alanyl-D-glutamyl-meso-2,6-diaminopimeloyl-D-alanyl-D-alanine + UMP | cytosol | 2.7.8.13 | WP_000893060.1 or BCERE0025_RS18350 | -
UDP-N-acetylglucosamine-N-acetylmuramyl-(pentapeptide)pyrophosphoryl-undecaprenol N-acetylglucosamine transferase | UDP-N-acetyl-alpha-D-glucosamine(2-) + Undecaprenyl-diphospho-N-acetylmuramoyl-L-alanyl-D-glutamyl-meso-2,6-diaminopimeloyl-D-alanyl-D-alanine → H+ + Undecaprenyl-diphospho-N-acetylmuramoyl-(N-acetylglucosamine)-L-ala-D-glu-meso-2,6-diaminopimeloyl-D-ala-D-ala + UDP | cytosol | 2.4.1.227 | WP_021728036.1 or BCERE0025_RS18365 or WP_000724781.1 or BCERE0025_RS20150 or WP_000047556.1 or BCERE0025_RS17545 | -
glutamine synthetase (uaagmda) | ATP + Ammonium + Undecaprenyl-diphospho-N-acetylmuramoyl-(N-acetylglucosamine)-L-ala-D-glu-meso-2,6-diaminopimeloyl-D-ala-D-ala → ADP + H+ + phosphate + Undecaprenyl-diphospho-N-acetylmuramoyl-(N-acetylglucosamine)-L-alanyl-D-glutaminyl-meso-2,6-diaminopimeloyl-D-alanyl-D-alanine | cytosol | 6.3.1.2 | BCERE0025_RS17275 | -
Peptidoglycan subunit synthesis | Peptidoglycan polymer (n-1 subunits) + H+ + Undecaprenyl-diphospho-N-acetylmuramoyl-(N-acetylglucosamine)-L-ala-D-glu-meso-2,6-diaminopimeloyl-D-ala-D-ala → Peptidoglycan polymer (n subunits) + CO2 + Undecaprenyl diphosphate | cytosol | - | BCERE0025_RS28015 or BCERE0025_RS07440 or BCERE0025_RS06965 or BCERE0025_RS05085 or BCERE0025_RS28560 or BCERE0025_RS26370 or BCERE0025_RS25565 or BCERE0025_RS10750 | -
undecaprenyl-diphosphatase | H2O + Undecaprenyl diphosphate → H+ + phosphate + Undecaprenyl phosphate | cytosol | 3.6.1.27 | WP_000796258.1 or BCERE0025_RS06600 or BCERE0025_RS03205 or WP_001110118.1 or WP_001279960.1 or BCERE0025_RS01415 | -
Teichoic acid glucose substituted export | Peptidoglycan polymer (n-1 subunits) + Prenol-45n teichoic acid-glucose substituted ⇌ glycerol teichoic acid (n=45), linked, glucose substituted + Undecaprenyl phosphate | cytosol | - | - | -
Teichoic acid unsubstituted export | Peptidoglycan polymer (n-1 subunits) + Prenol-45n teichoic acid ⇌ glycerol teichoic acid (n=45), linked, unsubstituted + Undecaprenyl phosphate | cytosol | - | - | -
Polyglycerol-phosphate alpha-glucosyltransferase | Prenol-45n teichoic acid + 45 UDPglucose ⇌ 45 H+ + Prenol-45n teichoic acid-glucose substituted + 45 UDP | cytosol | - | BCERE0025_RS25810 | -
Ethanolamine ammonia-lyase | Ethanolamine → Acetaldehyde + Ammonium | cytosol | 4.3.1.7 | WP_000625682.1 or BCERE0025_RS01440 | -
glucosamine-1-phosphate N-acetyltransferase | Acetyl-CoA + D-Glucosamine 1-phosphate → N-Acetyl-D-glucosamine 1-phosphate + CoA + H+ | cytosol | 2.3.1.157 | 526989.3.2712_5_4.peg | -
glutamine synthetase (uaaAgld) | ATP + Ammonium + Undecaprenyl-diphospho-N-acetylmuramoyl-(N-acetylglucosamine)-L-alanyl-D-glutamyl-L-lysyl-D-alanyl-D-alanine → ADP + H+ + phosphate + Undecaprenyl-diphospho-N-acetylmuramoyl-(N-acetylglucosamine)-L-alanyl-D-glutaminyl-L-lysyl-D-alanyl-D-alanine | cytosol | 6.3.1.2 | BCERE0025_RS17275 | -
Hexadecanoyl(palmitoyl)-glycerol-3-phosphate O-acyltransferase | Glycerol 3-phosphate + fa6coa,Iso-C16:0 CoA Isohexadecanoyl-CoA ⇌ 1-hexadecanoyl-sn-glycerol 3-phosphate + CoA | cytosol | - | (WP_000258974.1 or WP_000610873.1) or (BCERE0025_RS16670 and BCERE0025_RS17840) | -
isoheptadecanoyl-UDP-glucosyltransferase (monoglucosyl) | 1,2-Diisoheptadecanoyl-sn-glycerol + UDPglucose ⇌ H+ + Monoglucosyl-1,2 diisoheptadecanoylglycerol + UDP | cytosol | - | BCERE0025_RS02285 | -
isoheptadecanoyl-UDP-glucosyltransferase (diglucosyl) | Monoglucosyl-1,2 diisoheptadecanoylglycerol + UDPglucose ⇌ Diglucosyl-1,2 diisoheptadecanoylglycerol + H+ + UDP | cytosol | - | BCERE0025_RS02285 | -
isoheptadecanoyl-lipoteichoic acid synthesis (n=24), linked, unsubstituted | 24 CDPglycerol + Diglucosyl-1,2 diisoheptadecanoylglycerol ⇌ 24 CMP + 24 H+ + Isoheptadecanoyllipoteichoic acid (n=24), linked, unsubstituted | cytosol | 2.7.8.12 | - | -
Isoheptadecanoyl-lipoteichoic acid synthesis n=24 linked glucose substituted | Isoheptadecanoyllipoteichoic acid (n=24), linked, unsubstituted + 24 UDPglucose ⇌ 24 H+ + Isoheptadecanoyllipoteichoic acid (n=24), linked, glucose substituted + 24 UDP | cytosol | - | BCERE0025_RS25810 | -
Isoheptadecanoyl-lipoteichoic acid synthesis n=24 unlinked D-alanine substituted | 24 D-alanine + 24 ATP + Isoheptadecanoyllipoteichoic acid (n=24), linked, unsubstituted → 24 AMP + 24 H2O + Isoheptadecanoyllipoteichoic acid (n=24), linked, D-alanine substituted + 24 Diphosphate | cytosol | - | BCERE0025_RS12935 or BCERE0025_RS06525 | -
isoheptadecanoyl-lipoteichoic acid synthesis (n=24), linked, N-acetylglucosamine substituted | Isoheptadecanoyllipoteichoic acid (n=24), linked, unsubstituted + 24 UDP-N-acetyl-alpha-D-glucosamine(2-) ⇌ 24 H+ + Isoheptadecanoyllipoteichoic acid (n=24), linked, N-acetyl-D-glucosamine + 24 UDP | cytosol | 2.7.8.- | BCERE0025_RS23800 | -
isopentadecanoyl-UDP-glucosyltransferase (monoglucosyl) | 1,2-Diisopentadecanoyl-sn-glycerol + UDPglucose ⇌ H+ + Monoglucosyl-1,2 diisopentadecanoylglycerol + UDP | cytosol | - | BCERE0025_RS02285 | -
isopentadecanoyl-UDP-glucosyltransferase (diglucosyl) | Monoglucosyl-1,2 diisopentadecanoylglycerol + UDPglucose ⇌ Diglucosyl-1,2 diisopentadecanoylglycerol + H+ + UDP | cytosol | - | BCERE0025_RS02285 | -
isotetradecanoyl-UDP-glucosyltransferase (monoglucosyl) | 1,2-Diisotetradecanoyl-sn-glycerol + UDPglucose ⇌ H+ + Monoglucosyl-1,2 diisotetradecanoylglycerol + UDP | cytosol | - | BCERE0025_RS02285 | -
isotetradecanoyl-UDP-glucosyltransferase (diglucosyl) | Monoglucosyl-1,2 diisotetradecanoylglycerol + UDPglucose ⇌ Diglucosyl-1,2 diisotetradecanoylglycerol + H+ + UDP | cytosol | - | BCERE0025_RS02285 | -
isohexadecanoyl-UDP-glucosyltransferase (monoglucosyl) | 1,2-Diisohexadecanoyl-sn-glycerol + UDPglucose ⇌ H+ + Monoglucosyl-1,2 diisohexadecanoylglycerol + UDP | cytosol | - | BCERE0025_RS02285 | -
isohexadecanoyl-UDP-glucosyltransferase (diglucosyl) | Monoglucosyl-1,2 diisohexadecanoylglycerol + UDPglucose ⇌ Diglucosyl-1,2 diisohexadecanoylglycerol + H+ + UDP | cytosol | - | BCERE0025_RS02285 | -
Myristoyl-UDP-glucosyltransferase monoglucosyl | 1,2-Diacyl-sn-glycerol (ditetradecanoyl, n-C14:0) + UDPglucose ⇌ H+ + Monoglucosyl-1,2 dimyristoylglycerol + UDP | cytosol | - | BCERE0025_RS02285 | -
Myristoyl-UDP-glucosyltransferase diglucosyl | Monoglucosyl-1,2 dimyristoylglycerol + UDPglucose ⇌ Diglucosyl-1,2 dimyristoylglycerol + H+ + UDP | cytosol | - | BCERE0025_RS02285 | -
phosphoglucosamine mutase | D-Glucosamine 1-phosphate ⇌ D-Glucosamine 6-phosphate | cytosol | 5.4.2.10 | 526989.3.4593_3.peg | -
Palmitoyl-UDP-glucosyltransferase monoglucosyl | 1,2-Diacyl-sn-glycerol (dihexadecanoyl, n-C16:0) + UDPglucose ⇌ H+ + Monoglucosyl-1,2 dipalmitoylglycerol + UDP | cytosol | - | BCERE0025_RS02285 | -
Palmitoyl-UDP-glucosyltransferase diglucosyl | Monoglucosyl-1,2 dipalmitoylglycerol + UDPglucose ⇌ Diglucosyl-1,2 dipalmitoylglycerol + H+ + UDP | cytosol | - | BCERE0025_RS02285 | -
Stearoyl-glycerol-3-phosphate O-acyltransferase | Glycerol 3-phosphate + Stearoyl-CoA (n-C18:0CoA) → 1-octadecanoyl-sn-glycerol 3-phosphate + CoA | cytosol | - | (WP_000610873.1 or WP_000258974.1) or (BCERE0025_RS17840 and BCERE0025_RS16670) | -
Stearoyl-UDP-glucosyltransferase monoglucosyl | 1,2-Diacyl-sn-glycerol (dioctadecanoyl, n-C18:0) + UDPglucose → H+ + Monoglucosyl-1,2 distearoylglycerol + UDP | cytosol | - | BCERE0025_RS02285 | -
Stearoyl-UDP-glucosyltransferase diglucosyl | Monoglucosyl-1,2 distearoylglycerol + UDPglucose → Diglucosyl-1,2 distearoylglycerol + H+ + UDP | cytosol | - | BCERE0025_RS02285 | -
stearoyl-lipoteichoic acid synthesis (n=24), linked, unsubstituted | 24 CDPglycerol + Diglucosyl-1,2 distearoylglycerol ⇌ 24 CMP + 24 H+ + Stearoyllipoteichoic acid (n=24), linked, unsubstituted | cytosol | 2.7.8.12 | - | -
Stearoyl-lipoteichoic acsd synthesis n=24 linked glucose substituted | Stearoyllipoteichoic acid (n=24), linked, unsubstituted + 24 UDPglucose ⇌ 24 H+ + Stearoyllipoteichoic acid (n=24), linked, glucose substituted + 24 UDP | cytosol | - | BCERE0025_RS25810 | -
Stearoyl-lipoteichoic acid synthesis n=24 unlinked D-alanine substituted | 24 D-alanine + 24 ATP + Stearoyllipoteichoic acid (n=24), linked, unsubstituted → 24 AMP + 24 H2O + 24 Diphosphate + Stearoyllipoteichoic acid (n=24), linked, D-alanine substituted | cytosol | - | BCERE0025_RS06525 or BCERE0025_RS12935 | -
stearoyl-lipoteichoic acid synthesis (n=24), linked, N-acetylglucosamine substituted | Stearoyllipoteichoic acid (n=24), linked, unsubstituted + 24 UDP-N-acetyl-alpha-D-glucosamine(2-) ⇌ 24 H+ + Stearoyllipoteichoic acid (n=24), linked, N-acetyl-D-glucosamine + 24 UDP | cytosol | 2.7.8.- | BCERE0025_RS23800 | -
Tetradecanoyl-CoA(myristoyl)-glycerol-3-phosphate O-acyltransferase | Glycerol 3-phosphate + Tetradecanoyl-CoA (n-C14:0CoA) ⇌ 1-tetradecanoyl-sn-glycerol 3-phosphate + CoA | cytosol | - | (WP_000610873.1 or WP_000258974.1) or (BCERE0025_RS16670 and BCERE0025_RS17840) | -
DTDP-4-Dehydrorhamnose 3, 5-Epimerase | dTDP-4-dehydro-6-deoxy-alpha-D-glucose(2-) → dTDP-4-dehydro-6-deoxy-L-mannose(2-) | cytosol | 5.1.3.13 | BCERE0025_RS06225 or WP_000869415.1 | -
anteisoheptadecanoyl-lipoteichoic acid synthesis (n=24), linked, unsubstituted | 24 CDPglycerol + Diglucosyl-1,2 dianteisoheptadecanoylglycerol ⇌ Anteisoheptadecanoyllipoteichoic acid (n=24), linked, unsubstituted + 24 CMP + 24 H+ | cytosol | 2.7.8.12 | - | -
Anteisoheptadecanoyl-lipoteichoic acid synthesis n=24 linked glucose substituted | Anteisoheptadecanoyllipoteichoic acid (n=24), linked, unsubstituted + 24 UDPglucose ⇌ Anteisoheptadecanoyllipoteichoic acid (n=24), linked, glucose substituted + 24 H+ + 24 UDP | cytosol | - | BCERE0025_RS25810 | -
Anteisoheptadecanoyl-lipoteichoic acid synthesis n=24 unlinked D-alanine substituted | Anteisoheptadecanoyllipoteichoic acid (n=24), linked, unsubstituted + 24 D-alanine + 24 ATP → Anteisoheptadecanoyllipoteichoic acid (n=24), linked, D-alanine substituted + 24 AMP + 24 H2O + 24 Diphosphate | cytosol | - | BCERE0025_RS06525 or BCERE0025_RS12935 | -
anteisoheptadecanoyl-lipoteichoic acid synthesis (n=24), linked, N-acetylglucosamine substituted | Anteisoheptadecanoyllipoteichoic acid (n=24), linked, unsubstituted + 24 UDP-N-acetyl-alpha-D-glucosamine(2-) ⇌ Anteisoheptadecanoyllipoteichoic acid (n=24), linked, N-acetyl-D-glucosamine + 24 H+ + 24 UDP | cytosol | 2.7.8.- | BCERE0025_RS23800 | -
Myristoyl-lipoteichoic acid synthesis n=24 linked glucose substituted | Myristoyllipoteichoic acid (n=24), linked, unsubstituted + 24 UDPglucose ⇌ 24 H+ + Myristoyllipoteichoic acid (n=24), linked, glucose substituted + 24 UDP | cytosol | - | BCERE0025_RS25810 | -
Palmitoyl-lipoteichoic acid synthesis n=24 linked glucose substituted | Palmitoyllipoteichoic acid (n=24), linked, unsubstituted + 24 UDPglucose ⇌ 24 H+ + Palmitoyllipoteichoic acid (n=24), linked, glucose substituted + 24 UDP | cytosol | - | BCERE0025_RS25810 | -
Anteisopentadecanoyl-lipoteichoic acid synthesis n=24 linked glucose substituted | Anteisopentadecanoyllipoteichoic acid (n=24), linked, unsubstituted + 24 UDPglucose ⇌ Anteisopentadecanoyllipoteichoic acid (n=24), linked, glucose substituted + 24 H+ + 24 UDP | cytosol | - | BCERE0025_RS25810 | -
Isotetradecanoyl-lipoteichoic acid synthesis n=24 linked glucose substituted | Isotetradecanoyllipoteichoic acid (n=24), linked, unsubstituted + 24 UDPglucose ⇌ 24 H+ + Isotetradecanoyllipoteichoic acid (n=24), linked, glucose substituted + 24 UDP | cytosol | - | BCERE0025_RS25810 | -
Isopentadecanoyl-lipoteichoic acid synthesis n=24 linked glucose substituted | Isopentadecanoyllipoteichoic acid (n=24), linked, unsubstituted + 24 UDPglucose ⇌ 24 H+ + Isopentadecanoyllipoteichoic acid (n=24), linked, glucose substituted + 24 UDP | cytosol | - | BCERE0025_RS25810 | -
Isohexadecanoyl-lipoteichoic acid synthesis n=24 linked glucose substituted | Isohexadecanoyllipoteichoic acid (n=24), linked, unsubstituted + 24 UDPglucose ⇌ 24 H+ + Isohexadecanoyllipoteichoic acid (n=24), linked, glucose substituted + 24 UDP | cytosol | - | BCERE0025_RS25810 | -
Myristoyl-lipoteichoic acid synthesis n=24 unlinked D-alanine substituted | 24 D-alanine + 24 ATP + Myristoyllipoteichoic acid (n=24), linked, unsubstituted → 24 AMP + 24 H2O + Myristoyllipoteichoic acid (n=24), linked, D-alanine substituted + 24 Diphosphate | cytosol | - | BCERE0025_RS12935 or BCERE0025_RS06525 | -
Palmitoyl-lipoteichoic acid synthesis n=24 unlinked D-alanine substituted | 24 D-alanine + 24 ATP + Palmitoyllipoteichoic acid (n=24), linked, unsubstituted → 24 AMP + 24 H2O + Palmitoyllipoteichoic acid (n=24), linked, D-alanine substituted + 24 Diphosphate | cytosol | - | BCERE0025_RS06525 or BCERE0025_RS12935 | -
Anteisopentadecanoyl-lipoteichoic acid synthesis n=24 unlinked D-alanine substituted | Anteisopentadecanoyllipoteichoic acid (n=24), linked, unsubstituted + 24 D-alanine + 24 ATP → Anteisopentadecanoyllipoteichoic acid (n=24), linked, D-alanine substituted + 24 AMP + 24 H2O + 24 Diphosphate | cytosol | - | BCERE0025_RS06525 or BCERE0025_RS12935 | -
Isotetradecanoyl-lipoteichoic acid synthesis n=24 unlinked D-alanine substituted | 24 D-alanine + 24 ATP + Isotetradecanoyllipoteichoic acid (n=24), linked, unsubstituted → 24 AMP + 24 H2O + Isotetradecanoyllipoteichoic acid (n=24), linked, D-alanine substituted + 24 Diphosphate | cytosol | - | BCERE0025_RS12935 or BCERE0025_RS06525 | -
Isopentadecanoyl-lipoteichoic acid synthesis n=24 unlinked D-alanine substituted | 24 D-alanine + 24 ATP + Isopentadecanoyllipoteichoic acid (n=24), linked, unsubstituted → 24 AMP + 24 H2O + Isopentadecanoyllipoteichoic acid (n=24), linked, D-alanine substituted + 24 Diphosphate | cytosol | - | BCERE0025_RS12935 or BCERE0025_RS06525 | -
Isohexadecanoyl-lipoteichoic acid synthesis n=24 unlinked D-alanine substituted | 24 D-alanine + 24 ATP + Isohexadecanoyllipoteichoic acid (n=24), linked, unsubstituted → 24 AMP + 24 H2O + Isohexadecanoyllipoteichoic acid (n=24), linked, D-alanine substituted + 24 Diphosphate | cytosol | - | BCERE0025_RS06525 or BCERE0025_RS12935 | -
myristoyl-lipoteichoic acid synthesis (n=24), linked, N-acetylglucosamine substituted | Myristoyllipoteichoic acid (n=24), linked, unsubstituted + 24 UDP-N-acetyl-alpha-D-glucosamine(2-) ⇌ 24 H+ + Myristoyllipoteichoic acid (n=24), linked, N-acetyl-D-glucosamine + 24 UDP | cytosol | 2.7.8.- | BCERE0025_RS23800 | -
palmitoyl-lipoteichoic acid synthesis (n=24), linked, N-acetylglucosamine substituted | Palmitoyllipoteichoic acid (n=24), linked, unsubstituted + 24 UDP-N-acetyl-alpha-D-glucosamine(2-) ⇌ 24 H+ + Palmitoyllipoteichoic acid (n=24), linked, N-acetyl-D-glucosamine + 24 UDP | cytosol | 2.7.8.- | BCERE0025_RS23800 | -
anteisopentadecanoyl-lipoteichoic acid synthesis (n=24), linked, N-acetylglucosamine substituted | Anteisopentadecanoyllipoteichoic acid (n=24), linked, unsubstituted + 24 UDP-N-acetyl-alpha-D-glucosamine(2-) ⇌ Anteisopentadecanoyllipoteichoic acid (n=24), linked, N-acetyl-D-glucosamine + 24 H+ + 24 UDP | cytosol | 2.7.8.- | BCERE0025_RS23800 | -
isotetradecanoyl-lipoteichoic acid synthesis (n=24), linked, N-acetylglucosamine substituted | Isotetradecanoyllipoteichoic acid (n=24), linked, unsubstituted + 24 UDP-N-acetyl-alpha-D-glucosamine(2-) ⇌ 24 H+ + Isotetradecanoyllipoteichoic acid (n=24), linked, N-acetyl-D-glucosamine + 24 UDP | cytosol | 2.7.8.- | BCERE0025_RS23800 | -
isopentadecanoyl-lipoteichoic acid synthesis (n=24), linked, N-acetylglucosamine substituted | Isopentadecanoyllipoteichoic acid (n=24), linked, unsubstituted + 24 UDP-N-acetyl-alpha-D-glucosamine(2-) ⇌ 24 H+ + Isopentadecanoyllipoteichoic acid (n=24), linked, N-acetyl-D-glucosamine + 24 UDP | cytosol | 2.7.8.- | BCERE0025_RS23800 | -
isohexadecanoyl-lipoteichoic acid synthesis (n=24), linked, N-acetylglucosamine substituted | Isohexadecanoyllipoteichoic acid (n=24), linked, unsubstituted + 24 UDP-N-acetyl-alpha-D-glucosamine(2-) ⇌ 24 H+ + Isohexadecanoyllipoteichoic acid (n=24), linked, N-acetyl-D-glucosamine + 24 UDP | cytosol | 2.7.8.- | BCERE0025_RS23800 | -
UDP-N-acetylenolpyruvoylglucosamine reductase | H+ + NADPH + UDP-N-acetyl-3-O-(1-carboxyvinyl)-D-glucosamine → NADP+ + UDP-N-acetylmuramate | cytosol | 1.1.1.158 | BCERE0025_RS18370 or WP_000437023.1 or BCERE0025_RS24300 or BCERE0025_RS07860 or WP_000946323.1 | -
UDP-N-acetylmuramoyl-L-alanine synthetase | L-alanine + ATP + UDP-N-acetylmuramate → ADP + H+ + phosphate + UDP-N-acetylmuramoyl-L-alanine | cytosol | 6.3.2.8 | BCERE0025_RS22260 or WP_000012482.1 | -
UDP-N-acetylmuramoyl-L-alanyl-D-glutamate synthetase | ATP + D-Glutamate + UDP-N-acetylmuramoyl-L-alanine → ADP + H+ + phosphate + UDP-N-acetylmuramoyl-L-alanyl-D-glutamate | cytosol | 6.3.2.9 | WP_000860116.1 or BCERE0025_RS18355 | -
UDP-N-acetylmuramoyl-L-alanyl-D-glutamate:L-lysine ligase | ATP + L-lysine + UDP-N-acetylmuramoyl-L-alanyl-D-glutamate ⇌ ADP + H+ + phosphate + UDP-N-acetylmuramoyl-L-alanyl-alpha-D-glutamyl-L-lysine | cytosol | - | WP_000366584.1 or BCERE0025_RS20085 or WP_000642752.1 | -
UDP-N-acetylmuramoyl-L-alanyl-D-glutamyl-meso-2,6-diaminopimelate synthetase | meso-2,6-Diaminoheptanedioate + ATP + UDP-N-acetylmuramoyl-L-alanyl-D-glutamate → ADP + H+ + phosphate + UDP-N-acetylmuramoyl-L-alanyl-D-gamma-glutamyl-meso-2,6-diaminopimelate | cytosol | 6.3.2.13 | BCERE0025_RS18345 | -
UDP-N-acetylmuramoyl-L-alanyl-D-glutamyl-meso-2,6-diaminopimeloyl-D-alanyl-D-alanine synthetase | D-Alanyl-D-alanine + ATP + UDP-N-acetylmuramoyl-L-alanyl-D-gamma-glutamyl-meso-2,6-diaminopimelate → ADP + H+ + phosphate + UDP-N-acetylmuramoyl-L-alanyl-D-glutamyl-meso-2,6-diaminopimeloyl-D-alanyl-D-alanine | cytosol | 6.3.2.15 | - | -
Undecaprenyl diphosphate synthase | Farnesyl diphosphate + 8 Isopentenyl diphosphate → 8 Diphosphate + Undecaprenyl diphosphate | cytosol | 2.5.1.31 | BCERE0025_RS17990 | -
URFGTT | 2-Octaprenyl-6-methoxy-1,4-benzoquinone + S-Adenosyl-L-methionine → 2-Octaprenyl-3-methyl-6-methoxy-1,4-benzoquinone + S-Adenosyl-L-homocysteine + H+ | cytosol | 2.1.1.- | 526989.3.3739_13.peg or 526989.3.4332_13.peg | -

Genes: BCERE0025_RS23800, WP_000960310.1, BCERE0025_RS04280, BCERE0025_RS06540, BCERE0025_RS06525, BCERE0025_RS12935, BCERE0025_RS06530, BCERE0025_RS26290, WP_000807319.1, WP_000807310.1, BCERE0025_RS26285, BCERE0025_RS06535, WP_000366584.1, BCERE0025_RS20085, WP_000642752.1, WP_000893060.1, BCERE0025_RS18350, WP_000625682.1, BCERE0025_RS01440, 526989.3.2712_5_4.peg, BCERE0025_RS17275, WP_000258974.1, WP_000610873.1, BCERE0025_RS16670, BCERE0025_RS17840, BCERE0025_RS02285, BCERE0025_RS28015, BCERE0025_RS07440, BCERE0025_RS06965, BCERE0025_RS05085, BCERE0025_RS28560, BCERE0025_RS26370, BCERE0025_RS25565, BCERE0025_RS10750, 526989.3.4593_3.peg, BCERE0025_RS25810, WP_000730997.1, BCERE0025_RS06225, WP_000869415.1, BCERE0025_RS07630, BCERE0025_RS07625, BCERE0025_RS18345, BCERE0025_RS17545, BCERE0025_RS20150, WP_000047556.1, WP_000724781.1, BCERE0025_RS18365, WP_021728036.1, WP_000860116.1, BCERE0025_RS18355, BCERE0025_RS22260, WP_000012482.1, BCERE0025_RS18370, WP_000437023.1, BCERE0025_RS24300, BCERE0025_RS07860, WP_000946323.1, WP_000796258.1, BCERE0025_RS06600, BCERE0025_RS03205, WP_001110118.1, WP_001279960.1, BCERE0025_RS01415, BCERE0025_RS17990, 526989.3.3739_13.peg, 526989.3.4332_13.peg

Subsystem: Cell wall biosynthesis